# Biosynthesis of cofactors - Streptomyces coelicolor (part 2 of 2)
KEGG pathway sco01240
Organism: Streptomyces coelicolor (Prokaryotes > Bacteria > Actinomycetota > Streptomyces)
Derived from the reference map by orthology, which does not show that the pathway is active here.

## Riboflavin biosynthesis, plants and bacteria, GTP => riboflavin/FMN/FAD (module M00125, partly present)
2. 2,5-Diamino-6-(5-phospho-D-ribosylamino)pyrimidin-4(3H)-one => 5-Amino-6-(5'-phosphoribosylamino)uracil. 2,5-Diamino-6-(5-phospho-D-ribosylamino)pyrimidin-4(3H)-one + H2O <=> 5-Amino-6-(5'-phosphoribosylamino)uracil + Ammonia (R03459, EC 3.5.4.26). Catalysed by diaminohydroxyphosphoribosylaminopyrimidine deaminase / 5-amino-6-(5-phosphoribosylamino)uracil reductase: SCC61A.09 (SCO2688).
3. 5-Amino-6-(5'-phosphoribosylamino)uracil => 5-Amino-6-(5'-phospho-D-ribitylamino)uracil. 5-Amino-6-(5'-phospho-D-ribitylamino)uracil + NADP+ <=> 5-Amino-6-(5'-phosphoribosylamino)uracil + NADPH + H+ (R03458, EC 1.1.1.193). Catalysed by diaminohydroxyphosphoribosylaminopyrimidine deaminase / 5-amino-6-(5-phosphoribosylamino)uracil reductase: SCC61A.09.
4. 5-Amino-6-(5'-phospho-D-ribitylamino)uracil => 5-Amino-6-(1-D-ribitylamino)uracil. Reaction R07280. No gene is listed for this step.
5. New starting compound: D-Ribulose 5-phosphate => L-3,4-Dihydroxybutan-2-one 4-phosphate. D-Ribulose 5-phosphate <=> L-3,4-Dihydroxybutan-2-one 4-phosphate + Formate (R07281, EC 4.1.99.12). Catalysed by 3,4-dihydroxy 2-butanone 4-phosphate synthase / GTP cyclohydrolase II: SC6D7A.04c.
6. 5-Amino-6-(1-D-ribitylamino)uracil + L-3,4-Dihydroxybutan-2-one 4-phosphate => 6,7-Dimethyl-8-(D-ribityl)lumazine. 5-Amino-6-(1-D-ribitylamino)uracil + L-3,4-Dihydroxybutan-2-one 4-phosphate <=> 6,7-Dimethyl-8-(D-ribityl)lumazine + 2 H2O + Orthophosphate (R04457, EC 2.5.1.78). Catalysed by 6,7-dimethyl-8-ribityllumazine synthase: SC6D7A.03c (SCO1440).
7. 6,7-Dimethyl-8-(D-ribityl)lumazine => Riboflavin. 2 6,7-Dimethyl-8-(D-ribityl)lumazine <=> Riboflavin + 5-Amino-6-(1-D-ribitylamino)uracil (R00066, EC 2.5.1.9). Catalysed by riboflavin synthase: SC6D7A.06c (SCO1443).
8. Riboflavin => FMN. ATP + Riboflavin <=> ADP + FMN (R00549, EC 2.7.1.26). Catalysed by riboflavin kinase / FMN adenylyltransferase: SC9F2.05c (SCO5711).
9. FMN => FAD. ATP + FMN <=> Diphosphate + FAD (R00161, EC 2.7.7.2). Catalysed by riboflavin kinase / FMN adenylyltransferase: SC9F2.05c.

## De novo pyrimidine biosynthesis, glutamine (+ PRPP) => UMP (module M00051, partly present)
1. L-Glutamine => Carbamoyl phosphate. 2 ATP + L-Glutamine + HCO3- + H2O <=> 2 ADP + Orthophosphate + L-Glutamate + Carbamoyl phosphate (R00575, EC 6.3.5.5). Catalysed by carbamoyl-phosphate synthase large subunit: SC9C5.07c (SCO1483); carbamoyl-phosphate synthase small subunit: SC9C5.08c (SCO1484).
2. Carbamoyl phosphate => N-Carbamoyl-L-aspartate. Carbamoyl phosphate + L-Aspartate <=> Orthophosphate + N-Carbamoyl-L-aspartate (R01397, EC 2.1.3.2). Catalysed by aspartate carbamoyltransferase catalytic subunit: SC9C5.11c (SCO1487).
3. N-Carbamoyl-L-aspartate => (S)-Dihydroorotate. (S)-Dihydroorotate + H2O <=> N-Carbamoyl-L-aspartate (R01993, EC 3.5.2.3). Catalysed by dihydroorotase: SC9C5.10c (SCO1486).
4. (S)-Dihydroorotate => Orotate. (S)-Dihydroorotate + Quinone <=> Orotate + Hydroquinone (R01868, EC 1.3.5.2). Catalysed by dihydroorotate dehydrogenase: SC9C5.06c (SCO1482).
5. Orotate + 5-Phospho-alpha-D-ribose 1-diphosphate => Orotidine 5'-phosphate. Orotidine 5'-phosphate + Diphosphate <=> Orotate + 5-Phospho-alpha-D-ribose 1-diphosphate (R01870, EC 2.4.2.10). Catalysed by orotate phosphoribosyltransferase: SCH10.28c (SCO3650).
6. Orotidine 5'-phosphate => UMP. Orotidine 5'-phosphate <=> UMP + CO2 (R00965, EC 4.1.1.23). Catalysed by orotidine-5'-phosphate decarboxylase: SC9C5.05c (SCO1481).

## NAD biosynthesis, tryptophan => quinolinate => NAD (module M00912, partly present)
1. L-Tryptophan => L-Formylkynurenine. L-Tryptophan + Oxygen <=> L-Formylkynurenine (R00678, EC 1.13.11.11). Catalysed by tryptophan 2,3-dioxygenase: SCH10.24c (SCO3646).
2. L-Formylkynurenine => L-Kynurenine. Reaction R01959. No gene is listed for this step.
3. L-Kynurenine => 3-Hydroxy-L-kynurenine. Reaction R01960. No gene is listed for this step.
4. 3-Hydroxy-L-kynurenine => 3-Hydroxyanthranilate. 3-Hydroxy-L-kynurenine + H2O <=> 3-Hydroxyanthranilate + L-Alanine (R02668, EC 3.7.1.3). Catalysed by kynureninase: SCH10.23c (SCO3645).
5. 3-Hydroxyanthranilate => 2-Amino-3-carboxymuconate semialdehyde. Reaction R02665. No gene is listed for this step.
6. 2-Amino-3-carboxymuconate semialdehyde => Quinolinate. Quinolinate + H2O <=> 2-Amino-3-carboxymuconate semialdehyde (R04293). Non-enzymatic.
7. Quinolinate => Nicotinate D-ribonucleotide. Reaction R03348 (SCE94.32c), as in step 3 of module M00115.
8. Nicotinate D-ribonucleotide => Deamino-NAD+. Reaction R03005 (SCC123.17c), as in step 4 of module M00115.
9. Deamino-NAD+ => NAD+. Reaction R00189 (nadE1), as in step 5 of module M00115. Alternatively: Reaction R00257 (SCBAC17D6.05c), as in step 5 of module M00115.

## Thiamine biosynthesis, prokaryotes, AIR (+ DXP/glycine) => TMP/TPP (module M00895, partly present)
1. Sulfur-carrier protein => Adenylyl-[sulfur-carrier protein]. Reaction R07459. No gene is listed for this step.
2. Adenylyl-[sulfur-carrier protein] => Thiocarboxy-[sulfur-carrier protein]. Reaction R07461. No gene is listed for this step.
3. New starting compound: Glycine => Iminoglycine. Glycine + Oxygen <=> Iminoglycine + Hydrogen peroxide (R07463, EC 1.4.3.19). Catalysed by glycine oxidase: SC6E10.01 (SCO2107).
4. 1-Deoxy-D-xylulose 5-phosphate + Iminoglycine + Thiocarboxy-[sulfur-carrier protein] => 2-[(2R,5Z)-2-Carboxy-4-methylthiazol-5(2H)-ylidene]ethyl phosphate. 1-Deoxy-D-xylulose 5-phosphate + Iminoglycine + Thiocarboxy-[sulfur-carrier protein] <=> 2-[(2R,5Z)-2-Carboxy-4-methylthiazol-5(2H)-ylidene]ethyl phosphate + Sulfur-carrier protein + 2 H2O (R10247, EC 2.8.1.10). Catalysed by thiazole synthase: thiG (SCO2109).
5. 2-[(2R,5Z)-2-Carboxy-4-methylthiazol-5(2H)-ylidene]ethyl phosphate => 2-(2-Carboxy-4-methylthiazol-5-yl)ethyl phosphate. Reaction R09977. No gene is listed for this step.
6. New starting compound: Aminoimidazole ribotide => 4-Amino-2-methyl-5-(phosphooxymethyl)pyrimidine. Aminoimidazole ribotide + S-Adenosyl-L-methionine <=> 4-Amino-2-methyl-5-(phosphooxymethyl)pyrimidine + 5'-Deoxyadenosine + L-Methionine + Formate + CO (R03472, EC 4.1.99.17). Catalysed by phosphomethylpyrimidine synthase: thiC (SCO3928).
7. 4-Amino-2-methyl-5-(phosphooxymethyl)pyrimidine => 4-Amino-5-hydroxymethyl-2-methylpyrimidine diphosphate. ATP + 4-Amino-2-methyl-5-(phosphooxymethyl)pyrimidine <=> ADP + 4-Amino-5-hydroxymethyl-2-methylpyrimidine diphosphate (R04509, EC 2.7.4.7). Catalysed by hydroxymethylpyrimidine/phosphomethylpyrimidine kinase: SC7A1.07 (SCO5563).
8. 4-Amino-5-hydroxymethyl-2-methylpyrimidine diphosphate + 2-(2-Carboxy-4-methylthiazol-5-yl)ethyl phosphate => Thiamin monophosphate. 4-Amino-5-hydroxymethyl-2-methylpyrimidine diphosphate + 2-(2-Carboxy-4-methylthiazol-5-yl)ethyl phosphate <=> Thiamin monophosphate + Diphosphate + CO2 (R10712, EC 2.5.1.3). Catalysed by thiamine-phosphate pyrophosphorylase: SC4A10.37c (SCO2104).
9. Thiamin monophosphate => Thiamin diphosphate. ATP + Thiamin monophosphate <=> ADP + Thiamin diphosphate (R00617, EC 2.7.4.16). Catalysed by thiamine-monophosphate kinase: SC7A1.06 (SCO5562).

## Molybdenum cofactor biosynthesis, GTP => molybdenum cofactor (module M00880, partly present)
1. GTP => (8S)-3',8-Cyclo-7,8-dihydroguanosine 5'-triphosphate. GTP + S-Adenosyl-L-methionine + Reduced acceptor <=> (8S)-3',8-Cyclo-7,8-dihydroguanosine 5'-triphosphate + 5'-Deoxyadenosine + L-Methionine + Acceptor (R09394, EC 4.1.99.22). Catalysed by GTP 3',8-cyclase: moaA (SCO1821).
2. (8S)-3',8-Cyclo-7,8-dihydroguanosine 5'-triphosphate => Precursor Z. (8S)-3',8-Cyclo-7,8-dihydroguanosine 5'-triphosphate + H2O <=> Precursor Z + Diphosphate (R11372, EC 4.6.1.17). Catalysed by cyclic pyranopterin monophosphate synthase: moaC (SCO3180).
3. Precursor Z => Molybdopterin. Precursor Z + 2 Thiocarboxy-[sulfur-carrier protein] <=> Molybdopterin + 2 Sulfur-carrier protein (R09395, EC 2.8.1.12). Catalysed by molybdopterin synthase catalytic subunit: 2SC3B6.25 (SCO5201).
4. Molybdopterin => Adenylated molybdopterin. Reaction R09726. No gene is listed for this step.
5. Adenylated molybdopterin => Molybdoenzyme molybdenum cofactor. Adenylated molybdopterin + Molybdate <=> Molybdoenzyme molybdenum cofactor + AMP + H2O (R09735, EC 2.10.1.1). Catalysed by molybdopterin molybdotransferase: moeA (SCO3181), SCGD3.28c (SCO3827).

## C1-unit interconversion, prokaryotes (module M00140, partly present)
1. Tetrahydrofolate => 5,10-Methylenetetrahydrofolate. 5,10-Methylenetetrahydrofolate + Glycine + H2O <=> Tetrahydrofolate + L-Serine (R00945, EC 2.1.2.1). Catalysed by glycine hydroxymethyltransferase: SC5G8.05 (SCO4837), glyA3 (SCO5364), glyA2 (SCO5470).
2. 5,10-Methylenetetrahydrofolate <=> 5,10-Methenyltetrahydrofolate. 5,10-Methylenetetrahydrofolate + NADP+ <=> 5,10-Methenyltetrahydrofolate + NADPH (R01220, EC 1.5.1.5). Catalysed by methylenetetrahydrofolate dehydrogenase (NADP+) / methenyltetrahydrofolate cyclohydrolase: SC2A6.09 (SCO4824).
3. 5,10-Methenyltetrahydrofolate <=> 10-Formyltetrahydrofolate. 5,10-Methenyltetrahydrofolate + H2O <=> 10-Formyltetrahydrofolate + H+ (R01655, EC 3.5.4.9). Catalysed by methylenetetrahydrofolate dehydrogenase (NADP+) / methenyltetrahydrofolate cyclohydrolase: SC2A6.09.
4. 10-Formyltetrahydrofolate => Tetrahydrofolate. Reaction R00943. No gene is listed for this step.

## Further reactions
- Malonyl-[acp] methyl ester => 3-Ketoglutaryl-[acp] methyl ester. Malonyl-[acp] methyl ester + Malonyl-[acyl-carrier protein] <=> 3-Ketoglutaryl-[acp] methyl ester + CO2 + Acyl-carrier protein (R10115, EC 2.3.1.179). Catalysed by 3-oxoacyl-[acyl-carrier-protein] synthase II: SCF11.28c (SCO0548), 2SCG18.13c (SCO1266), SC4A7.18 (SCO2390), SCE29.17c (SCO3248).
- 3-Ketoglutaryl-[acp] methyl ester => 3-Hydroxyglutaryl-[acp] methyl ester. 3-Ketoglutaryl-[acp] methyl ester + NADPH + H+ <=> 3-Hydroxyglutaryl-[acp] methyl ester + NADP+ (R10116, EC 1.1.1.100). Catalysed by 3-oxoacyl-[acyl-carrier protein] reductase: SCF12.09 (SCO0330), fabG3 (SCO1346), SCI28.09c (SCO1815), SCI8.16 (SCO1831), SCE134.03c (SCO3502), SCD35.08c (SCO4501), SCD31.06 (SCO4681), SCAH10.14c (SCO6249), SCAH10.29 (SCO6264), SC5H1.26 (SCO7266), SC8E7.07 (SCO7810).
- Glutaryl-[acp] methyl ester => 3-Ketopimeloyl-[acp] methyl ester. Glutaryl-[acp] methyl ester + Malonyl-[acyl-carrier protein] <=> 3-Ketopimeloyl-[acp] methyl ester + CO2 + Acyl-carrier protein (R10119, EC 2.3.1.179). Catalysed by 3-oxoacyl-[acyl-carrier-protein] synthase II: SCF11.28c, 2SCG18.13c, SC4A7.18, SCE29.17c.
- 3-Ketopimeloyl-[acp] methyl ester => 3-Hydroxypimeloyl-[acp] methyl ester. 3-Ketopimeloyl-[acp] methyl ester + NADPH + H+ <=> 3-Hydroxypimeloyl-[acp] methyl ester + NADP+ (R10120, EC 1.1.1.100). Catalysed by 3-oxoacyl-[acyl-carrier protein] reductase: SCF12.09, fabG3, SCI28.09c, SCI8.16, SCE134.03c, SCD35.08c, SCD31.06, SCAH10.14c, SCAH10.29, SC5H1.26, SC8E7.07.
- Demethylmenaquinol => Menaquinol. Demethylmenaquinol + S-Adenosyl-L-methionine <=> Menaquinol + S-Adenosyl-L-homocysteine (R09736, EC 2.1.1.163). Catalysed by demethylmenaquinone methyltransferase / 2-methoxy-6-polyprenyl-1,4-benzoquinol methylase: SCD16A.27c (SCO4556).
- 4-Hydroxybenzoate + all-trans-Polyprenyl diphosphate => 4-Hydroxy-3-polyprenylbenzoate. all-trans-Polyprenyl diphosphate + 4-Hydroxybenzoate <=> 4-Hydroxy-3-polyprenylbenzoate + Diphosphate (R05000, EC 2.5.1.39). Catalysed by 4-hydroxybenzoate polyprenyltransferase: SCD69.11 (SCO4491).
- 4-Hydroxy-3-polyprenylbenzoate => 2-Polyprenylphenol. 2-Polyprenylphenol + CO2 <=> 4-Hydroxy-3-polyprenylbenzoate (R04985, EC 4.1.1.98). Catalysed by 4-hydroxy-3-polyprenylbenzoate decarboxylase: SCD69.10 (SCO4490); flavin prenyltransferase: SCD69.12 (SCO4492).
- 2-Methoxy-6-all-trans-polyprenyl-1,4-benzoquinol => 5-Methoxy-2-methyl-3-(all-trans-polyprenyl)benzene-1,4-diol. S-Adenosyl-L-methionine + 2-Methoxy-6-all-trans-polyprenyl-1,4-benzoquinol <=> S-Adenosyl-L-homocysteine + 5-Methoxy-2-methyl-3-(all-trans-polyprenyl)benzene-1,4-diol (R09737, EC 2.1.1.201). Catalysed by demethylmenaquinone methyltransferase / 2-methoxy-6-polyprenyl-1,4-benzoquinol methylase: SCD16A.27c.
- D-Fructose 6-phosphate => D-Mannose 6-phosphate. D-Mannose 6-phosphate <=> D-Fructose 6-phosphate (R00772, EC 5.3.1.8). Catalysed by mannose-6-phosphate isomerase: SCE34.06c (SCO3025).
- D-Mannose 1-phosphate => GDP-mannose. GTP + D-Mannose 1-phosphate <=> Diphosphate + GDP-mannose (R00885, EC 2.7.7.13). Catalysed by mannose-1-phosphate guanylyltransferase: SCE34.20c (SCO3039).
- 7,8-Dihydroneopterin => 6-(Hydroxymethyl)-7,8-dihydropterin. 7,8-Dihydroneopterin <=> Glycolaldehyde + 6-(Hydroxymethyl)-7,8-dihydropterin (R03504, EC 4.1.2.25). Catalysed by 7,8-dihydroneopterin aldolase/epimerase/oxygenase: SCE9.07 (SCO3400).
- 6-(Hydroxymethyl)-7,8-dihydropterin => Dihydropteroate. 6-(Hydroxymethyl)-7,8-dihydropterin + 4-Aminobenzoate <=> Dihydropteroate + H2O (R03066, EC 2.5.1.15). Catalysed by dihydropteroate synthase: SCE9.05 (SCO3398), folP (SCO5141).
- 6-Hydroxymethyl-7,8-dihydropterin diphosphate => Dihydropteroate. 6-Hydroxymethyl-7,8-dihydropterin diphosphate + 4-Aminobenzoate <=> Diphosphate + Dihydropteroate (R03067, EC 2.5.1.15). Catalysed by dihydropteroate synthase: SCE9.05, folP.
- Dihydropteroate => Dihydrofolate. ATP + Dihydropteroate + L-Glutamate <=> ADP + Orthophosphate + Dihydrofolate (R02237, EC 6.3.2.12, 6.3.2.17). Catalysed by dihydrofolate synthase / folylpolyglutamate synthase: SCC88.25c (SCO2614).
- D-Glucose 1-phosphate => UDP-glucose. UTP + D-Glucose 1-phosphate <=> Diphosphate + UDP-glucose (R00289, EC 2.7.7.9). Catalysed by UTP--glucose-1-phosphate uridylyltransferase: gtaB (SCO3182).
- UDP-glucose => UDP-glucuronate. UDP-glucose + H2O + 2 NAD+ <=> UDP-glucuronate + 2 NADH + 2 H+ (R00286, EC 1.1.1.22). Catalysed by UDPglucose 6-dehydrogenase: SCBAC19G2.07 (SCO3052).
- L-Gulonate => L-Gulono-1,4-lactone. L-Gulono-1,4-lactone + H2O <=> L-Gulonate (R02933, EC 3.1.1.17). Catalysed by gluconolactonase: SCF11.04 (SCO0524).
- 2-Oxo-3-hydroxy-4-phosphobutanoate <=> O-Phospho-4-hydroxy-L-threonine. O-Phospho-4-hydroxy-L-threonine + 2-Oxoglutarate <=> 2-Oxo-3-hydroxy-4-phosphobutanoate + L-Glutamate (R05085, EC 2.6.1.52). Catalysed by phosphoserine aminotransferase: SCD19.21c (SCO4366).
- Pyridoxine phosphate => Pyridoxal phosphate. Pyridoxine phosphate + Oxygen <=> Hydrogen peroxide + Pyridoxal phosphate (R00278, EC 1.4.3.5). Catalysed by pyridoxamine 5'-phosphate oxidase: SCD10.19c (SCO4387), SC6F11.16c (SCO4418).
- Thiamin monophosphate => Thiamine. Thiamin monophosphate + H2O <=> Thiamine + Orthophosphate (R02135, EC 3.1.3.1). Catalysed by alkaline phosphatase: SCF43A.18 (SCO0828).
- (2S)-2-Phospholactate => (2S)-Lactyl-2-diphospho-5'-guanosine. (2S)-2-Phospholactate + GTP <=> (2S)-Lactyl-2-diphospho-5'-guanosine + Diphosphate (R09397, EC 2.7.7.68). Catalysed by 2-phospho-L-lactate/phosphoenolpyruvate guanylyltransferase: SC7A1.01c (SCO5557a).
- (2S)-Lactyl-2-diphospho-5'-guanosine + 7,8-Didemethyl-8-hydroxy-5-deazariboflavin => Coenzyme F420-0. 7,8-Didemethyl-8-hydroxy-5-deazariboflavin + (2S)-Lactyl-2-diphospho-5'-guanosine <=> Coenzyme F420-0 + GMP (R09398, EC 2.7.8.28). Catalysed by LPPG:FO 2-phospho-L-lactate transferase: SCE34.17 (SCO3036).
- D-Glyceraldehyde 3-phosphate => (5-Formylfuran-3-yl)methyl phosphate. (5-Formylfuran-3-yl)methyl phosphate + Orthophosphate + 2 H2O <=> 2 D-Glyceraldehyde 3-phosphate (R10935, EC 4.2.3.153). Catalysed by (5-formylfuran-3-yl)methyl phosphate synthase: SC9B5.07 (SCO6440).
- (2R)-O-Phospho-3-sulfolactate => (2R)-3-Sulfolactate. (2R)-O-Phospho-3-sulfolactate + H2O <=> (2R)-3-Sulfolactate + Orthophosphate (R05789, EC 3.1.3.71). Catalysed by 2-phosphosulfolactate phosphatase: SC2H2.09 (SCO7611).
- 3-Aminopropanal => beta-Alanine. 3-Aminopropanal + NAD+ + H2O <=> beta-Alanine + NADH + H+ (R00904, EC 1.2.1.3). Catalysed by aldehyde dehydrogenase (NAD+): SCI30A.27c (SCO1706), SCE9.27c (SCO3420), SCK13.05c (SCO4913), SC9A4.01 (SCO7139).
- 8-Amino-7-(carboxyamino)nonanoate => Dethiobiotin. 8-Amino-7-(carboxyamino)nonanoate + ATP <=> Dethiobiotin + ADP + Orthophosphate (R12934, EC 6.3.3.3). Catalysed by dethiobiotin synthetase: bioD.
- L-Glutamate => gamma-L-Glutamyl-L-cysteine. ATP + L-Glutamate + L-Cysteine <=> ADP + Orthophosphate + gamma-L-Glutamyl-L-cysteine (R00894, EC 6.3.2.2). Catalysed by glutamate---cysteine ligase: SCM1.43 (SCO0910).
- D-Ribose 5-phosphate + D-Glyceraldehyde 3-phosphate + L-Glutamine => Pyridoxal phosphate. D-Ribose 5-phosphate + D-Glyceraldehyde 3-phosphate + L-Glutamine <=> Pyridoxal phosphate + L-Glutamate + 3 H2O + Orthophosphate (R10089, EC 4.3.3.6). Catalysed by pyridoxal 5'-phosphate synthase pdxS subunit: SCL2.13c (SCO1523); pyridoxal 5'-phosphate synthase pdxT subunit: SCL2.12c (SCO1522).
- 7,8-Dihydroneopterin 3'-triphosphate => 7,8-Dihydroneopterin. 7,8-Dihydroneopterin 3'-triphosphate + 3 H2O <=> 7,8-Dihydroneopterin + 3 Orthophosphate (R04620, EC 3.1.3.1). Catalysed by alkaline phosphatase: SCF43A.18; alkaline phosphatase D: SCF43A.18, 2SCG18.36 (SCO1289), SCBAC36F5.01 (SCO1290), SC4G6.37 (SCO2068), SCC75A.32c (SCO2286).
- Chorismate => 4-Amino-4-deoxychorismate. Chorismate + L-Glutamine <=> 4-Amino-4-deoxychorismate + L-Glutamate (R01716, EC 2.6.1.85). Catalysed by para-aminobenzoate synthetase component II: SCH69.21c (SCO3851); para-aminobenzoate synthetase component I: SCL11.03c (SCO1547).
- Phylloquinone => Phylloquinol. Phylloquinone + NADH + H+ <=> Phylloquinol + NAD+ (R03816, EC 1.6.5.2). Catalysed by NAD(P)H dehydrogenase (quinone): SCD20.11c (SCO4593).
- Heme => Heme O. Heme + H2O + trans,trans-Farnesyl diphosphate <=> Heme O + Diphosphate (R07411, EC 2.5.1.141). Catalysed by heme o synthase: SCC22.16c (SCO1934).
- Heme O => Heme A. Heme O + H2O + 2 Acceptor <=> Heme A + 2 Reduced acceptor (R07412, EC 1.17.99.9). Catalysed by heme a synthase: SCC22.12 (SCO1930).
- GTP => 7,8-Dihydroneopterin 3'-triphosphate. GTP + H2O <=> 7,8-Dihydroneopterin 3'-triphosphate + Formate (R00424, EC 3.5.4.16). Catalysed by GTP cyclohydrolase IA: SCE9.10c (SCO3403).
- 4-Methyl-5-(2-phosphooxyethyl)thiazole + 4-Amino-5-hydroxymethyl-2-methylpyrimidine diphosphate => Thiamin monophosphate. 4-Amino-5-hydroxymethyl-2-methylpyrimidine diphosphate + 4-Methyl-5-(2-phosphooxyethyl)thiazole <=> Diphosphate + Thiamin monophosphate (R03223, EC 2.5.1.3). Catalysed by thiamine-phosphate pyrophosphorylase: SC4A10.37c.
- Menaquinone => Menaquinol. Menaquinone + H+ + NADH <=> Menaquinol + NAD+ (R02964, EC 1.6.5.2). Catalysed by NAD(P)H dehydrogenase (quinone): SCD20.11c.
- NAD+ => NADP+. ATP + NAD+ <=> ADP + NADP+ (R00104, EC 2.7.1.23). Catalysed by NAD+ kinase: SCF51.09c (SCO0410), SCI51.21c (SCO1781).
- Tetrahydrofolate <=> THF-L-glutamate. ATP + Tetrahydrofolate + L-Glutamate <=> ADP + Orthophosphate + THF-L-glutamate (R00942, EC 6.3.2.17). Catalysed by dihydrofolate synthase / folylpolyglutamate synthase: SCC88.25c.
- 4-Amino-5-hydroxymethyl-2-methylpyrimidine => 4-Amino-2-methyl-5-(phosphooxymethyl)pyrimidine. ATP + 4-Amino-5-hydroxymethyl-2-methylpyrimidine <=> ADP + 4-Amino-2-methyl-5-(phosphooxymethyl)pyrimidine (R03471, EC 2.7.1.49). Catalysed by hydroxymethylpyrimidine/phosphomethylpyrimidine kinase: SC7A1.07.
- Enzyme N6-(dihydrolipoyl)lysine <=> Enzyme N6-(lipoyl)lysine. Enzyme N6-(dihydrolipoyl)lysine + NAD+ <=> Enzyme N6-(lipoyl)lysine + NADH + H+ (R07618, EC 1.8.1.4). Catalysed by dihydrolipoyl dehydrogenase: SC5F7.21 (SCO2180).
- L-Methionine => S-Adenosyl-L-methionine. Orthophosphate + Diphosphate + S-Adenosyl-L-methionine <=> ATP + L-Methionine + H2O (R00177, EC 2.5.1.6). Catalysed by S-adenosylmethionine synthetase: SCL6.33c (SCO1476).
- Nicotinamide => Nicotinate. Nicotinamide + H2O <=> Nicotinate + Ammonia (R01268, EC 3.5.1.19). Catalysed by nicotinamidase/pyrazinamidase: SCE19A.18 (SCO2918).
- Nicotinate => Nicotinate D-ribonucleotide. Nicotinate D-ribonucleotide + Diphosphate + ADP + Orthophosphate <=> Nicotinate + 5-Phospho-alpha-D-ribose 1-diphosphate + ATP + H2O + H+ (R01724, EC 6.3.4.21). Catalysed by nicotinate phosphoribosyltransferase: SCJ1.20 (SCO0171), SCE19A.17 (SCO2917).
- Cob(I)alamin => Cobamide coenzyme. ATP + Cob(I)alamin <=> Triphosphate + Cobamide coenzyme (R01492, EC 2.5.1.17). Catalysed by cob(I)alamin adenosyltransferase: 2SC6G5.25c; cob(I)alamin adenosyltransferase: cobO.
- 3-(4-Hydroxyphenyl)pyruvate => Homogentisate. 3-(4-Hydroxyphenyl)pyruvate + Oxygen <=> Homogentisate + CO2 (R02521, EC 1.13.11.27). Catalysed by 4-hydroxyphenylpyruvate dioxygenase: SCE19A.27c (SCO2927).
- L-Cysteine => [Enzyme]-S-sulfanylcysteine. [Enzyme]-cysteine + L-Cysteine <=> [Enzyme]-S-sulfanylcysteine + L-Alanine (R07460, EC 2.8.1.7). Catalysed by cysteine desulfurase: SC6G10.30 (SCO2157), SC2A11.20 (SCO5486).
- Octanoic acid => [Lipoyl-carrier protein E2]-N6-octanoyl-L-lysine. ATP + Octanoic acid + Lipoyl-carrier protein E2 <=> [Lipoyl-carrier protein E2]-N6-octanoyl-L-lysine + AMP + Diphosphate (R12429, EC 6.3.1.20). Catalysed by lipoate---protein ligase: SC1A6.12c (SCO6423).
- THF-polyglutamate <=> THF-polyglutamate. ATP + THF-polyglutamate(n) + L-Glutamate <=> ADP + Orthophosphate + THF-polyglutamate(n+1) (R04241, EC 6.3.2.17). Catalysed by dihydrofolate synthase / folylpolyglutamate synthase: SCC88.25c.

## Other genes on the map
- SCE9.08 (SCO3401): putative hydroxymethyldihydropteridine pyrophosphokinase [K00950; EC 2.7.6.3]

## Modules complete in this genome
- Adenine ribonucleotide biosynthesis, IMP => ADP,ATP (M00049)
- Pyrimidine ribonucleotide biosynthesis, UMP => UDP/UTP,CDP/CTP (M00052)
- NAD biosynthesis, aspartate => quinolinate => NAD (M00115)
- Pantothenate biosynthesis, valine/L-aspartate => pantothenate (M00119)
- Coenzyme A biosynthesis, pantothenate => CoA (M00120)
- Cobalamin biosynthesis, cobyrinate a,c-diamide => cobalamin (M00122)
- Biotin biosynthesis, pimeloyl-ACP/CoA => biotin (M00123)
- Siroheme biosynthesis, glutamyl-tRNA => siroheme (M00846)
- Lipoic acid biosynthesis, plants and bacteria, octanoyl-ACP => dihydrolipoyl-E2/H (M00881)
- Heme biosynthesis, bacteria, glutamyl-tRNA => coproporphyrin III => heme (M00926)
- Pyridoxal phosphate biosynthesis, R5P + glyceraldehyde-3P + glutamine => pyridoxal-P (M00916)
- Menaquinone biosynthesis, futalosine pathway (M00930)
